Glycerolipid metabolism in Saccharomyces cerevisiae S288C (part 2 of 2)
Subsystem of Model Exported from COBRA Toolbox (hongzhonglu/yeast_GEM_multi_omics_analysis), a genome-scale metabolic model of Saccharomyces cerevisiae S288C. It holds 170 reactions and 18 genes.

reaction | equation | compartment | EC | gene rule | PMID
r_2987: PC (1-18:1, 2-18:1) diacylglycerol (1-16:0, 2-18:1) acyltransferase, ER membrane | diglyceride (1-16:0, 2-18:1) + phosphatidylcholine (1-18:1, 2-18:1) ⇌ triglyceride (1-16:0, 2-18:1, 3-18:1) + 1-acylglycerophosphocholine (18:1) | cytoplasm | - | LRO1 | -
r_2920: PE (1-16:0, 2-18:1) diacylglycerol (1-16:0, 2-18:1) acyltransferase, ER membrane | diglyceride (1-16:0, 2-18:1) + phosphatidylethanolamine (1-16:0, 2-18:1) ⇌ triglyceride (1-16:0, 2-18:1, 3-18:1) + 1-acylglycerophosphoethanolamine (16:0) | cytoplasm | - | LRO1 | -
r_2921: PE (1-16:1, 2-18:1) diacylglycerol (1-16:0, 2-18:1) acyltransferase, ER membrane | diglyceride (1-16:0, 2-18:1) + phosphatidylethanolamine (1-16:1, 2-18:1) ⇌ triglyceride (1-16:0, 2-18:1, 3-18:1) + 1-acylglycerophosphoethanolamine (16:1) | cytoplasm | - | LRO1 | -
r_2922: PE (1-18:0, 2-18:1) diacylglycerol (1-16:0, 2-18:1) acyltransferase, ER membrane | diglyceride (1-16:0, 2-18:1) + phosphatidylethanolamine (1-18:0, 2-18:1) ⇌ triglyceride (1-16:0, 2-18:1, 3-18:1) + 1-acylglycerophosphoethanolamine (18:0) | cytoplasm | - | LRO1 | -
r_2923: PE (1-18:1, 2-18:1) diacylglycerol (1-16:0, 2-18:1) acyltransferase, ER membrane | diglyceride (1-16:0, 2-18:1) + phosphatidylethanolamine (1-18:1, 2-18:1) ⇌ triglyceride (1-16:0, 2-18:1, 3-18:1) + 1-acylglycerophosphoethanolamine (18:1) | cytoplasm | - | LRO1 | -
r_2984: PC (1-16:0, 2-18:1) diacylglycerol (1-16:0, 2-18:1) acyltransferase, ER membrane | diglyceride (1-16:0, 2-18:1) + phosphatidylcholine (1-16:0, 2-18:1) ⇌ triglyceride (1-16:0, 2-18:1, 3-18:1) + 1-acylglycerophosphocholine (16:0) | cytoplasm | - | LRO1 | -
r_2985: PC (1-16:1, 2-18:1) diacylglycerol (1-16:0, 2-18:1) acyltransferase, ER membrane | diglyceride (1-16:0, 2-18:1) + phosphatidylcholine (1-16:1, 2-18:1) ⇌ triglyceride (1-16:0, 2-18:1, 3-18:1) + 1-acylglycerophosphocholine (16:1) | cytoplasm | - | LRO1 | -
r_2986: PC (1-18:0, 2-18:1) diacylglycerol (1-16:0, 2-18:1) acyltransferase, ER membrane | diglyceride (1-16:0, 2-18:1) + phosphatidylcholine (1-18:0, 2-18:1) ⇌ triglyceride (1-16:0, 2-18:1, 3-18:1) + 1-acylglycerophosphocholine (18:0) | cytoplasm | - | LRO1 | -
r_2990: PC (1-18:0, 2-16:1) diacylglycerol (1-16:1, 2-18:1) acyltransferase, ER membrane | diglyceride (1-16:1, 2-18:1) + phosphatidylcholine (1-18:0, 2-16:1) ⇌ triglyceride (1-16:1, 2-18:1, 3-16:1) + 1-acylglycerophosphocholine (18:0) | cytoplasm | - | LRO1 | -
r_2924: PE (1-16:0, 2-16:1) diacylglycerol (1-16:1, 2-18:1) acyltransferase, ER membrane | diglyceride (1-16:1, 2-18:1) + phosphatidylethanolamine (1-16:0, 2-16:1) ⇌ triglyceride (1-16:1, 2-18:1, 3-16:1) + 1-acylglycerophosphoethanolamine (16:0) | cytoplasm | - | LRO1 | -
r_2925: PE (1-16:1, 2-16:1) diacylglycerol (1-16:1, 2-18:1) acyltransferase, ER membrane | diglyceride (1-16:1, 2-18:1) + phosphatidylethanolamine (1-16:1, 2-16:1) ⇌ triglyceride (1-16:1, 2-18:1, 3-16:1) + 1-acylglycerophosphoethanolamine (16:1) | cytoplasm | - | LRO1 | -
r_2926: PE (1-18:0, 2-16:1) diacylglycerol (1-16:1, 2-18:1) acyltransferase, ER membrane | diglyceride (1-16:1, 2-18:1) + phosphatidylethanolamine (1-18:0, 2-16:1) ⇌ triglyceride (1-16:1, 2-18:1, 3-16:1) + 1-acylglycerophosphoethanolamine (18:0) | cytoplasm | - | LRO1 | -
r_2927: PE (1-18:1, 2-16:1) diacylglycerol (1-16:1, 2-18:1) acyltransferase, ER membrane | diglyceride (1-16:1, 2-18:1) + phosphatidylethanolamine (1-18:1, 2-16:1) ⇌ triglyceride (1-16:1, 2-18:1, 3-16:1) + 1-acylglycerophosphoethanolamine (18:1) | cytoplasm | - | LRO1 | -
r_2988: PC (1-16:0, 2-16:1) diacylglycerol (1-16:1, 2-18:1) acyltransferase, ER membrane | diglyceride (1-16:1, 2-18:1) + phosphatidylcholine (1-16:0, 2-16:1) ⇌ triglyceride (1-16:1, 2-18:1, 3-16:1) + 1-acylglycerophosphocholine (16:0) | cytoplasm | - | LRO1 | -
r_2989: PC (1-16:1, 2-16:1) diacylglycerol (1-16:1, 2-18:1) acyltransferase, ER membrane | diglyceride (1-16:1, 2-18:1) + phosphatidylcholine (1-16:1, 2-16:1) ⇌ triglyceride (1-16:1, 2-18:1, 3-16:1) + 1-acylglycerophosphocholine (16:1) | cytoplasm | - | LRO1 | -
r_2991: PC (1-18:1, 2-16:1) diacylglycerol (1-16:1, 2-18:1) acyltransferase, ER membrane | diglyceride (1-16:1, 2-18:1) + phosphatidylcholine (1-18:1, 2-16:1) ⇌ triglyceride (1-16:1, 2-18:1, 3-16:1) + 1-acylglycerophosphocholine (18:1) | cytoplasm | - | LRO1 | -
r_2995: PC (1-18:1, 2-18:1) diacylglycerol (1-16:1, 2-18:1) acyltransferase, ER membrane | diglyceride (1-16:1, 2-18:1) + phosphatidylcholine (1-18:1, 2-18:1) ⇌ triglyceride (1-16:1, 2-18:1, 3-18:1) + 1-acylglycerophosphocholine (18:1) | cytoplasm | - | LRO1 | -
r_2928: PE (1-16:0, 2-18:1) diacylglycerol (1-16:1, 2-18:1) acyltransferase, ER membrane | diglyceride (1-16:1, 2-18:1) + phosphatidylethanolamine (1-16:0, 2-18:1) ⇌ triglyceride (1-16:1, 2-18:1, 3-18:1) + 1-acylglycerophosphoethanolamine (16:0) | cytoplasm | - | LRO1 | -
r_2929: PE (1-16:1, 2-18:1) diacylglycerol (1-16:1, 2-18:1) acyltransferase, ER membrane | diglyceride (1-16:1, 2-18:1) + phosphatidylethanolamine (1-16:1, 2-18:1) ⇌ triglyceride (1-16:1, 2-18:1, 3-18:1) + 1-acylglycerophosphoethanolamine (16:1) | cytoplasm | - | LRO1 | -
r_2930: PE (1-18:0, 2-18:1) diacylglycerol (1-16:1, 2-18:1) acyltransferase, ER membrane | diglyceride (1-16:1, 2-18:1) + phosphatidylethanolamine (1-18:0, 2-18:1) ⇌ triglyceride (1-16:1, 2-18:1, 3-18:1) + 1-acylglycerophosphoethanolamine (18:0) | cytoplasm | - | LRO1 | -
r_2931: PE (1-18:1, 2-18:1) diacylglycerol (1-16:1, 2-18:1) acyltransferase, ER membrane | diglyceride (1-16:1, 2-18:1) + phosphatidylethanolamine (1-18:1, 2-18:1) ⇌ triglyceride (1-16:1, 2-18:1, 3-18:1) + 1-acylglycerophosphoethanolamine (18:1) | cytoplasm | - | LRO1 | -
r_2992: PC (1-16:0, 2-18:1) diacylglycerol (1-16:1, 2-18:1) acyltransferase, ER membrane | diglyceride (1-16:1, 2-18:1) + phosphatidylcholine (1-16:0, 2-18:1) ⇌ triglyceride (1-16:1, 2-18:1, 3-18:1) + 1-acylglycerophosphocholine (16:0) | cytoplasm | - | LRO1 | -
r_2993: PC (1-16:1, 2-18:1) diacylglycerol (1-16:1, 2-18:1) acyltransferase, ER membrane | diglyceride (1-16:1, 2-18:1) + phosphatidylcholine (1-16:1, 2-18:1) ⇌ triglyceride (1-16:1, 2-18:1, 3-18:1) + 1-acylglycerophosphocholine (16:1) | cytoplasm | - | LRO1 | -
r_2994: PC (1-18:0, 2-18:1) diacylglycerol (1-16:1, 2-18:1) acyltransferase, ER membrane | diglyceride (1-16:1, 2-18:1) + phosphatidylcholine (1-18:0, 2-18:1) ⇌ triglyceride (1-16:1, 2-18:1, 3-18:1) + 1-acylglycerophosphocholine (18:0) | cytoplasm | - | LRO1 | -
r_2998: PC (1-18:0, 2-16:1) diacylglycerol (1-18:0, 2-18:1) acyltransferase, ER membrane | diglyceride (1-18:0, 2-18:1) + phosphatidylcholine (1-18:0, 2-16:1) ⇌ triglyceride (1-18:0, 2-18:1, 3-16:1) + 1-acylglycerophosphocholine (18:0) | cytoplasm | - | LRO1 | -
r_2932: PE (1-16:0, 2-16:1) diacylglycerol (1-18:0, 2-18:1) acyltransferase, ER membrane | diglyceride (1-18:0, 2-18:1) + phosphatidylethanolamine (1-16:0, 2-16:1) ⇌ triglyceride (1-18:0, 2-18:1, 3-16:1) + 1-acylglycerophosphoethanolamine (16:0) | cytoplasm | - | LRO1 | -
r_2933: PE (1-16:1, 2-16:1) diacylglycerol (1-18:0, 2-18:1) acyltransferase, ER membrane | diglyceride (1-18:0, 2-18:1) + phosphatidylethanolamine (1-16:1, 2-16:1) ⇌ triglyceride (1-18:0, 2-18:1, 3-16:1) + 1-acylglycerophosphoethanolamine (16:1) | cytoplasm | - | LRO1 | -
r_2934: PE (1-18:0, 2-16:1) diacylglycerol (1-18:0, 2-18:1) acyltransferase, ER membrane | diglyceride (1-18:0, 2-18:1) + phosphatidylethanolamine (1-18:0, 2-16:1) ⇌ triglyceride (1-18:0, 2-18:1, 3-16:1) + 1-acylglycerophosphoethanolamine (18:0) | cytoplasm | - | LRO1 | -
r_2935: PE (1-18:1, 2-16:1) diacylglycerol (1-18:0, 2-18:1) acyltransferase, ER membrane | diglyceride (1-18:0, 2-18:1) + phosphatidylethanolamine (1-18:1, 2-16:1) ⇌ triglyceride (1-18:0, 2-18:1, 3-16:1) + 1-acylglycerophosphoethanolamine (18:1) | cytoplasm | - | LRO1 | -
r_2996: PC (1-16:0, 2-16:1) diacylglycerol (1-18:0, 2-18:1) acyltransferase, ER membrane | diglyceride (1-18:0, 2-18:1) + phosphatidylcholine (1-16:0, 2-16:1) ⇌ triglyceride (1-18:0, 2-18:1, 3-16:1) + 1-acylglycerophosphocholine (16:0) | cytoplasm | - | LRO1 | -
r_2997: PC (1-16:1, 2-16:1) diacylglycerol (1-18:0, 2-18:1) acyltransferase, ER membrane | diglyceride (1-18:0, 2-18:1) + phosphatidylcholine (1-16:1, 2-16:1) ⇌ triglyceride (1-18:0, 2-18:1, 3-16:1) + 1-acylglycerophosphocholine (16:1) | cytoplasm | - | LRO1 | -
r_2999: PC (1-18:1, 2-16:1) diacylglycerol (1-18:0, 2-18:1) acyltransferase, ER membrane | diglyceride (1-18:0, 2-18:1) + phosphatidylcholine (1-18:1, 2-16:1) ⇌ triglyceride (1-18:0, 2-18:1, 3-16:1) + 1-acylglycerophosphocholine (18:1) | cytoplasm | - | LRO1 | -
r_3003: PC (1-18:1, 2-18:1) diacylglycerol (1-18:0, 2-18:1) acyltransferase, ER membrane | diglyceride (1-18:0, 2-18:1) + phosphatidylcholine (1-18:1, 2-18:1) ⇌ triglyceride (1-18:0, 2-18:1, 3-18:1) + 1-acylglycerophosphocholine (18:1) | cytoplasm | - | LRO1 | -
r_2936: PE (1-16:0, 2-18:1) diacylglycerol (1-18:0, 2-18:1) acyltransferase, ER membrane | diglyceride (1-18:0, 2-18:1) + phosphatidylethanolamine (1-16:0, 2-18:1) ⇌ triglyceride (1-18:0, 2-18:1, 3-18:1) + 1-acylglycerophosphoethanolamine (16:0) | cytoplasm | - | LRO1 | -
r_2937: PE (1-16:1, 2-18:1) diacylglycerol (1-18:0, 2-18:1) acyltransferase, ER membrane | diglyceride (1-18:0, 2-18:1) + phosphatidylethanolamine (1-16:1, 2-18:1) ⇌ triglyceride (1-18:0, 2-18:1, 3-18:1) + 1-acylglycerophosphoethanolamine (16:1) | cytoplasm | - | LRO1 | -
r_2938: PE (1-18:0, 2-18:1) diacylglycerol (1-18:0, 2-18:1) acyltransferase, ER membrane | diglyceride (1-18:0, 2-18:1) + phosphatidylethanolamine (1-18:0, 2-18:1) ⇌ triglyceride (1-18:0, 2-18:1, 3-18:1) + 1-acylglycerophosphoethanolamine (18:0) | cytoplasm | - | LRO1 | -
r_2939: PE (1-18:1, 2-18:1) diacylglycerol (1-18:0, 2-18:1) acyltransferase, ER membrane | diglyceride (1-18:0, 2-18:1) + phosphatidylethanolamine (1-18:1, 2-18:1) ⇌ triglyceride (1-18:0, 2-18:1, 3-18:1) + 1-acylglycerophosphoethanolamine (18:1) | cytoplasm | - | LRO1 | -
r_3000: PC (1-16:0, 2-18:1) diacylglycerol (1-18:0, 2-18:1) acyltransferase, ER membrane | diglyceride (1-18:0, 2-18:1) + phosphatidylcholine (1-16:0, 2-18:1) ⇌ triglyceride (1-18:0, 2-18:1, 3-18:1) + 1-acylglycerophosphocholine (16:0) | cytoplasm | - | LRO1 | -
r_3001: PC (1-16:1, 2-18:1) diacylglycerol (1-18:0, 2-18:1) acyltransferase, ER membrane | diglyceride (1-18:0, 2-18:1) + phosphatidylcholine (1-16:1, 2-18:1) ⇌ triglyceride (1-18:0, 2-18:1, 3-18:1) + 1-acylglycerophosphocholine (16:1) | cytoplasm | - | LRO1 | -
r_3002: PC (1-18:0, 2-18:1) diacylglycerol (1-18:0, 2-18:1) acyltransferase, ER membrane | diglyceride (1-18:0, 2-18:1) + phosphatidylcholine (1-18:0, 2-18:1) ⇌ triglyceride (1-18:0, 2-18:1, 3-18:1) + 1-acylglycerophosphocholine (18:0) | cytoplasm | - | LRO1 | -
r_3006: PC (1-18:0, 2-16:1) diacylglycerol (1-18:1, 2-18:1) acyltransferase, ER membrane | diglyceride (1-18:1, 2-18:1) + phosphatidylcholine (1-18:0, 2-16:1) ⇌ triglyceride (1-18:1, 2-18:1, 3-16:1) + 1-acylglycerophosphocholine (18:0) | cytoplasm | - | LRO1 | -
r_2940: PE (1-16:0, 2-16:1) diacylglycerol (1-18:1, 2-18:1) acyltransferase, ER membrane | diglyceride (1-18:1, 2-18:1) + phosphatidylethanolamine (1-16:0, 2-16:1) ⇌ triglyceride (1-18:1, 2-18:1, 3-16:1) + 1-acylglycerophosphoethanolamine (16:0) | cytoplasm | - | LRO1 | -
r_2941: PE (1-16:1, 2-16:1) diacylglycerol (1-18:1, 2-18:1) acyltransferase, ER membrane | diglyceride (1-18:1, 2-18:1) + phosphatidylethanolamine (1-16:1, 2-16:1) ⇌ triglyceride (1-18:1, 2-18:1, 3-16:1) + 1-acylglycerophosphoethanolamine (16:1) | cytoplasm | - | LRO1 | -
r_2942: PE (1-18:0, 2-16:1) diacylglycerol (1-18:1, 2-18:1) acyltransferase, ER membrane | diglyceride (1-18:1, 2-18:1) + phosphatidylethanolamine (1-18:0, 2-16:1) ⇌ triglyceride (1-18:1, 2-18:1, 3-16:1) + 1-acylglycerophosphoethanolamine (18:0) | cytoplasm | - | LRO1 | -
r_2943: PE (1-18:1, 2-16:1) diacylglycerol (1-18:1, 2-18:1) acyltransferase, ER membrane | diglyceride (1-18:1, 2-18:1) + phosphatidylethanolamine (1-18:1, 2-16:1) ⇌ triglyceride (1-18:1, 2-18:1, 3-16:1) + 1-acylglycerophosphoethanolamine (18:1) | cytoplasm | - | LRO1 | -
r_3004: PC (1-16:0, 2-16:1) diacylglycerol (1-18:1, 2-18:1) acyltransferase, ER membrane | diglyceride (1-18:1, 2-18:1) + phosphatidylcholine (1-16:0, 2-16:1) ⇌ triglyceride (1-18:1, 2-18:1, 3-16:1) + 1-acylglycerophosphocholine (16:0) | cytoplasm | - | LRO1 | -
r_3005: PC (1-16:1, 2-16:1) diacylglycerol (1-18:1, 2-18:1) acyltransferase, ER membrane | diglyceride (1-18:1, 2-18:1) + phosphatidylcholine (1-16:1, 2-16:1) ⇌ triglyceride (1-18:1, 2-18:1, 3-16:1) + 1-acylglycerophosphocholine (16:1) | cytoplasm | - | LRO1 | -
r_3007: PC (1-18:1, 2-16:1) diacylglycerol (1-18:1, 2-18:1) acyltransferase, ER membrane | diglyceride (1-18:1, 2-18:1) + phosphatidylcholine (1-18:1, 2-16:1) ⇌ triglyceride (1-18:1, 2-18:1, 3-16:1) + 1-acylglycerophosphocholine (18:1) | cytoplasm | - | LRO1 | -
r_3011: PC (1-18:1, 2-18:1) diacylglycerol (1-18:1, 2-18:1) acyltransferase, ER membrane | diglyceride (1-18:1, 2-18:1) + phosphatidylcholine (1-18:1, 2-18:1) ⇌ triglyceride (1-18:1, 2-18:1, 3-18:1) + 1-acylglycerophosphocholine (18:1) | cytoplasm | - | LRO1 | -
r_2944: PE (1-16:0, 2-18:1) diacylglycerol (1-18:1, 2-18:1) acyltransferase, ER membrane | diglyceride (1-18:1, 2-18:1) + phosphatidylethanolamine (1-16:0, 2-18:1) ⇌ triglyceride (1-18:1, 2-18:1, 3-18:1) + 1-acylglycerophosphoethanolamine (16:0) | cytoplasm | - | LRO1 | -
r_2945: PE (1-16:1, 2-18:1) diacylglycerol (1-18:1, 2-18:1) acyltransferase, ER membrane | diglyceride (1-18:1, 2-18:1) + phosphatidylethanolamine (1-16:1, 2-18:1) ⇌ triglyceride (1-18:1, 2-18:1, 3-18:1) + 1-acylglycerophosphoethanolamine (16:1) | cytoplasm | - | LRO1 | -
r_2946: PE (1-18:0, 2-18:1) diacylglycerol (1-18:1, 2-18:1) acyltransferase, ER membrane | diglyceride (1-18:1, 2-18:1) + phosphatidylethanolamine (1-18:0, 2-18:1) ⇌ triglyceride (1-18:1, 2-18:1, 3-18:1) + 1-acylglycerophosphoethanolamine (18:0) | cytoplasm | - | LRO1 | -
r_2947: PE (1-18:1, 2-18:1) diacylglycerol (1-18:1, 2-18:1) acyltransferase, ER membrane | diglyceride (1-18:1, 2-18:1) + phosphatidylethanolamine (1-18:1, 2-18:1) ⇌ triglyceride (1-18:1, 2-18:1, 3-18:1) + 1-acylglycerophosphoethanolamine (18:1) | cytoplasm | - | LRO1 | -
r_3008: PC (1-16:0, 2-18:1) diacylglycerol (1-18:1, 2-18:1) acyltransferase, ER membrane | diglyceride (1-18:1, 2-18:1) + phosphatidylcholine (1-16:0, 2-18:1) ⇌ triglyceride (1-18:1, 2-18:1, 3-18:1) + 1-acylglycerophosphocholine (16:0) | cytoplasm | - | LRO1 | -
r_3009: PC (1-16:1, 2-18:1) diacylglycerol (1-18:1, 2-18:1) acyltransferase, ER membrane | diglyceride (1-18:1, 2-18:1) + phosphatidylcholine (1-16:1, 2-18:1) ⇌ triglyceride (1-18:1, 2-18:1, 3-18:1) + 1-acylglycerophosphocholine (16:1) | cytoplasm | - | LRO1 | -
r_3010: PC (1-18:0, 2-18:1) diacylglycerol (1-18:1, 2-18:1) acyltransferase, ER membrane | diglyceride (1-18:1, 2-18:1) + phosphatidylcholine (1-18:0, 2-18:1) ⇌ triglyceride (1-18:1, 2-18:1, 3-18:1) + 1-acylglycerophosphocholine (18:0) | cytoplasm | - | LRO1 | -
r_2310: glycerol-3-phosphate acyltransferase (18:0), ER membrane | 2 H+ + stearoyl-CoA + glycerol 3-phosphate → CoA + 1-acyl-sn-glycerol 3-phosphate (18:0) | cytoplasm | - | GPT2 | -
r_2336: 1-acyl-sn-glycerol-3-phosphate acyltransferase (1-18:0, 2-16:1), ER membrane | palmitoleoyl-CoA(4-) + 1-acyl-sn-glycerol 3-phosphate (18:0) → CoA + phosphatidate (1-18:0, 2-16:1) | cytoplasm | - | ALE1 | -
r_2348: PA phosphatase (1-18:0, 2-16:1), ER membrane | H2O + phosphatidate (1-18:0, 2-16:1) → 2 H+ + phosphate + diglyceride (1-18:0, 2-16:1) | cytoplasm | - | PAH1 | -
r_2311: glycerol-3-phosphate acyltransferase (18:1), ER membrane | 2 H+ + oleoyl-CoA + glycerol 3-phosphate → CoA + 1-acyl-sn-glycerol 3-phosphate (18:1) | cytoplasm | - | GPT2 | -
r_2338: 1-acyl-sn-glycerol-3-phosphate acyltransferase (1-18:1, 2-16:1), ER membrane | palmitoleoyl-CoA(4-) + 1-acyl-sn-glycerol 3-phosphate (18:1) → CoA + phosphatidate (1-18:1, 2-16:1) | cytoplasm | - | ALE1 | -
r_2316: glycerol-3-phosphate acyltransferase (16:0), lipid particle | glycerol 3-phosphate + 2 H+ + palmitoyl-CoA → CoA + 1-acyl-sn-glycerol 3-phosphate (16:0) | cytoplasm | - | GPT2 | -
r_2340: 1-acyl-sn-glycerol-3-phosphate acyltransferase (1-16:0, 2-18:1), lipid particle | oleoyl-CoA + 1-acyl-sn-glycerol 3-phosphate (16:0) → CoA + phosphatidate (1-16:0, 2-18:1) | cytoplasm | - | SLC1 or TGL4 or TGL5 | -
r_2319: glycerol-3-phosphate acyltransferase (18:1), lipid particle | glycerol 3-phosphate + 2 H+ + oleoyl-CoA → CoA + 1-acyl-sn-glycerol 3-phosphate (18:1) | cytoplasm | - | GPT2 | -
r_2343: 1-acyl-sn-glycerol-3-phosphate acyltransferase (1-18:1, 2-18:1), lipid particle | oleoyl-CoA + 1-acyl-sn-glycerol 3-phosphate (18:1) → CoA + phosphatidate (1-18:1, 2-18:1) | cytoplasm | - | SLC1 or TGL4 or TGL5 | -
r_2341: 1-acyl-sn-glycerol-3-phosphate acyltransferase (1-16:1, 2-18:1), lipid particle | oleoyl-CoA + 1-acyl-sn-glycerol 3-phosphate (16:1) → CoA + phosphatidate (1-16:1, 2-18:1) | cytoplasm | - | SLC1 or TGL4 or TGL5 | -
r_2345: PA phosphatase (1-16:0, 2-18:1), ER membrane | H2O + phosphatidate (1-16:0, 2-18:1) → 2 H+ + phosphate + diglyceride (1-16:0, 2-18:1) | cytoplasm | - | PAH1 | -
r_3308: MAG lipase (1-16:0), lipid particle | H2O + 1-monoglyceride (16:0) → H+ + palmitate + glycerol | cytoplasm | - | YJU3 | -
r_3309: MAG lipase (1-16:1), lipid particle | H2O + 1-monoglyceride (16:1) → H+ + palmitoleate + glycerol | cytoplasm | - | YJU3 | -
r_3310: MAG lipase (1-18:0), lipid particle | H2O + 1-monoglyceride (18:0) → H+ + stearate + glycerol | cytoplasm | - | YJU3 | -
r_3311: MAG lipase (1-18:1), lipid particle | H2O + 1-monoglyceride (18:1) → H+ + oleate + glycerol | cytoplasm | - | YJU3 | -
r_3332: PA kinase (1-16:0, 2-16:1), Golgi membrane | phosphatidate (1-16:0, 2-16:1) + H+ + ATP ⇌ ADP + 1,2-diacylglycerol 3-diphosphate (1-16:0, 2-16:1) | cytoplasm | - | - | -
r_3333: PA kinase (1-16:1, 2-16:1), Golgi membrane | phosphatidate (1-16:1, 2-16:1) + H+ + ATP ⇌ ADP + 1,2-diacylglycerol 3-diphosphate (1-16:1, 2-16:1) | cytoplasm | - | - | -
r_3334: PA kinase (1-18:0, 2-16:1), Golgi membrane | phosphatidate (1-18:0, 2-16:1) + H+ + ATP ⇌ ADP + 1,2-diacylglycerol 3-diphosphate (1-18:0, 2-16:1) | cytoplasm | - | - | -
r_3335: PA kinase (1-18:1, 2-16:1), Golgi membrane | phosphatidate (1-18:1, 2-16:1) + H+ + ATP ⇌ ADP + 1,2-diacylglycerol 3-diphosphate (1-18:1, 2-16:1) | cytoplasm | - | - | -
r_3336: PA kinase (1-16:0, 2-18:1), Golgi membrane | phosphatidate (1-16:0, 2-18:1) + H+ + ATP ⇌ ADP + 1,2-diacylglycerol 3-diphosphate (1-16:0, 2-18:1) | cytoplasm | - | - | -
r_3337: PA kinase (1-16:1, 2-18:1), Golgi membrane | phosphatidate (1-16:1, 2-18:1) + H+ + ATP ⇌ ADP + 1,2-diacylglycerol 3-diphosphate (1-16:1, 2-18:1) | cytoplasm | - | - | -
r_3338: PA kinase (1-18:0, 2-18:1), Golgi membrane | phosphatidate (1-18:0, 2-18:1) + H+ + ATP ⇌ ADP + 1,2-diacylglycerol 3-diphosphate (1-18:0, 2-18:1) | cytoplasm | - | - | -
r_3339: PA kinase (1-18:1, 2-18:1), Golgi membrane | phosphatidate (1-18:1, 2-18:1) + H+ + ATP ⇌ ADP + 1,2-diacylglycerol 3-diphosphate (1-18:1, 2-18:1) | cytoplasm | - | - | -
r_3340: PA kinase (1-16:0, 2-16:1), vacuolar membrane | phosphatidate (1-16:0, 2-16:1) + H+ + ATP ⇌ ADP + 1,2-diacylglycerol 3-diphosphate (1-16:0, 2-16:1) | cytoplasm | - | - | -
r_3341: PA kinase (1-16:1, 2-16:1), vacuolar membrane | phosphatidate (1-16:1, 2-16:1) + H+ + ATP ⇌ ADP + 1,2-diacylglycerol 3-diphosphate (1-16:1, 2-16:1) | cytoplasm | - | - | -
r_3342: PA kinase (1-18:0, 2-16:1), vacuolar membrane | phosphatidate (1-18:0, 2-16:1) + H+ + ATP ⇌ ADP + 1,2-diacylglycerol 3-diphosphate (1-18:0, 2-16:1) | cytoplasm | - | - | -
r_3343: PA kinase (1-18:1, 2-16:1), vacuolar membrane | phosphatidate (1-18:1, 2-16:1) + H+ + ATP ⇌ ADP + 1,2-diacylglycerol 3-diphosphate (1-18:1, 2-16:1) | cytoplasm | - | - | -
r_3344: PA kinase (1-16:0, 2-18:1), vacuolar membrane | phosphatidate (1-16:0, 2-18:1) + H+ + ATP ⇌ ADP + 1,2-diacylglycerol 3-diphosphate (1-16:0, 2-18:1) | cytoplasm | - | - | -
r_3345: PA kinase (1-16:1, 2-18:1), vacuolar membrane | phosphatidate (1-16:1, 2-18:1) + H+ + ATP ⇌ ADP + 1,2-diacylglycerol 3-diphosphate (1-16:1, 2-18:1) | cytoplasm | - | - | -
r_3346: PA kinase (1-18:0, 2-18:1), vacuolar membrane | phosphatidate (1-18:0, 2-18:1) + H+ + ATP ⇌ ADP + 1,2-diacylglycerol 3-diphosphate (1-18:0, 2-18:1) | cytoplasm | - | - | -
r_3347: PA kinase (1-18:1, 2-18:1), vacuolar membrane | phosphatidate (1-18:1, 2-18:1) + H+ + ATP ⇌ ADP + 1,2-diacylglycerol 3-diphosphate (1-18:1, 2-18:1) | cytoplasm | - | - | -
r_4342: Glycerol-2-phosphate phosphohydrolase | H2O + glycerol 2-phosphate(2-) → glycerol + phosphate | cytoplasm | - | - | -
r_4435: glycerol-1-phosphate phosphohydrolase | H2O + glycerol 1-phosphate → glycerol + phosphate | cytoplasm | - | GPP1 or GPP2 | -